GCA_025148125.1 (dienerlab/2026_strain_course): thiazole component of thiamine diphosphate biosynthesis I
Organism: an organism or community that the file does not name
6 reactions and 6 genes.

1. 1-Deoxy-D-xylulose-5-phosphate pyruvate-lyase (carboxylating), EC 2.2.1.7
   H+ + Pyruvate + Glyceraldehyde3-phosphate => CO2 + 1-deoxy-D-xylulose5-phosphate  (cytosol)
   Genes: CP102267_1_2755

2. thiazole synthase, EC 2.8.1.10
   1-deoxy-D-xylulose5-phosphate + C-terminal Gly-NH-CH(2)-C(O)SH residue + Iminoglycine => 2 H2O + C-terminal Gly-Gly residue + (2R,5Z)-4-methyl-5-[2-(phosphonatooxy)ethylidene]-2,5-dihydro-1,3-thiazole-2-carboxylate  (cytosol)
   Genes: CP102267_1_211

3. ATP:[ThiS] adenylyltransferase, EC 2.7.7.73
   ATP + C-terminal Gly-Gly residue => PPi + Adenylated-ThiS-Proteins  (cytosol)
   Genes: CP102267_1_3760

4. RXN-9788, EC 2.8.1.7
   2 Reducedferredoxin + a ThiI persulfide + Adenylated-ThiS-Proteins => AMP + 2 Oxidizedferredoxin + a [ThiI sulfur-carrier protein]-L-cysteine + C-terminal Gly-NH-CH(2)-C(O)SH residue  (cytosol)
   Genes: CP102267_1_2738 or CP102267_1_2862

5. RXN-9787, EC 2.8.1.7
   L-Cysteine + a [ThiI sulfur-carrier protein]-L-cysteine => L-Alanine + a ThiI persulfide  (cytosol)
   Genes: CP102267_1_2738 or CP102267_1_2862

6. 2-iminoacetate synthase, EC 4.1.99.19
   NADPH + S-Adenosyl-L-methionine + L-Tyrosine => H+ + NADP + L-Methionine + p-Cresol + 5'-Deoxyadenosine + Iminoglycine  (cytosol)
   Genes: CP102267_1_212